Path2Models BMID000000142189: D-Alanine metabolism
Organism: Candidatus Arthromitus sp. SFB-mouse-Yit
2 reactions and 3 genes.
The model assigns no subsystems; reactions are grouped by the KEGG pathway of their KEGG reaction, so a group may be only a fragment of its pathway. Arrows are two-way because the pipeline did not curate directions.

reaction | equation | compartment | EC | gene rule | PMID
MNXR614_i: D-alanine:D-alanine ligase (ADP-forming) | H(+) + D-alanyl-D-alanine + ADP + phosphate ⇌ 2 D-alanine zwitterion + ATP | intracellular | 6.3.2.4 | MOUSESFB_1215 | -
MNXR626_i: alanine racemase | D-alanine zwitterion ⇌ L-alanine zwitterion | intracellular | 5.1.1.1 | MOUSESFB_0063 or MOUSESFB_0199 | -

Genes: MOUSESFB_1215, MOUSESFB_0063, MOUSESFB_0199